One subsystem of KBase model GCF_000091305.1, a genome-scale metabolic model of Streptomyces scabiei 87.22: 18 reactions and 31 genes.
The model file names no subsystems; reactions are grouped by the subsystem or pathway that their identifiers have in BiGG, VMH, KEGG or MetaCyc, so a group may be only a fragment of its pathway.

1. (S)-3-Hydroxyhexadecanoyl-CoA:NAD+ oxidoreductase, EC 1.1.1.211, 1.1.1.35
   NAD + (S)-3-Hydroxyhexadecanoyl-CoA <=> NADH + H+ + 3-Oxopalmitoyl-CoA  (cytosol)
   Genes: SCAB_RS13580 and SCAB_RS06345 and SCAB_RS08315 and SCAB_RS38160 and SCAB_RS40140 and SCAB_RS09910 and SCAB_RS41975 and SCAB_RS35455

2. myristoyl-CoA:acetylCoA C-myristoyltransferase, EC 2.3.1.155, 2.3.1.16
   Acetyl-CoA + Myristoyl-CoA <=> CoA + 3-Oxopalmitoyl-CoA  (cytosol)
   Genes: SCAB_RS09905 and SCAB_RS03085 and SCAB_RS32820 and SCAB_RS06350 and SCAB_RS40615 and SCAB_RS26025 and SCAB_RS13510

3. Hexanoyl-CoA:acetyl-CoA C-acyltransferase, EC 2.3.1.16
   Acetyl-CoA + Hexanoyl-CoA <=> CoA + 3-Oxooctanoyl-CoA  (cytosol)
   Genes: SCAB_RS09905 and SCAB_RS03085 and SCAB_RS32820 and SCAB_RS06350 and SCAB_RS40615 and SCAB_RS26025 and SCAB_RS13510

4. (S)-Hydroxyoctanoyl-CoA:NAD+ oxidoreductase, EC 1.1.1.211, 1.1.1.35
   NAD + (S)-Hydroxyoctanoyl-CoA <=> NADH + H+ + 3-Oxooctanoyl-CoA  (cytosol)
   Genes: SCAB_RS13580 and SCAB_RS06345 and SCAB_RS08315 and SCAB_RS38160 and SCAB_RS40140 and SCAB_RS09910 and SCAB_RS41975 and SCAB_RS35455

5. (S)-Hydroxydecanoyl-CoA hydro-lyase, EC 4.2.1.17, 4.2.1.74
   (S)-Hydroxydecanoyl-CoA <=> H2O + (2E)-Decenoyl-CoA  (cytosol)
   Genes: SCAB_RS24650 and SCAB_RS16375 and SCAB_RS33965 and SCAB_RS06245 and SCAB_RS42785 and SCAB_RS10585 and SCAB_RS14805 and SCAB_RS13180 and SCAB_RS40600 and SCAB_RS41970 and SCAB_RS10705 and SCAB_RS09910 and SCAB_RS24750 and SCAB_RS30010

6. (S)-3-Hydroxydodecanoyl-CoA hydro-lyase, EC 4.2.1.17, 4.2.1.74
   (S)-3-Hydroxydodecanoyl-CoA <=> H2O + (2E)-Dodecenoyl-CoA  (cytosol)
   Genes: SCAB_RS24650 and SCAB_RS16375 and SCAB_RS06245 and SCAB_RS33965 and SCAB_RS42785 and SCAB_RS10585 and SCAB_RS14805 and SCAB_RS40600 and SCAB_RS13180 and SCAB_RS41970 and SCAB_RS10705 and SCAB_RS09910 and SCAB_RS24750 and SCAB_RS30010

7. (S)-3-Hydroxytetradecanoyl-CoA:NAD+ oxidoreductase, EC 1.1.1.211, 1.1.1.35
   NAD + (S)-3-Hydroxytetradecanoyl-CoA <=> NADH + H+ + 3-Oxotetradecanoyl-CoA  (cytosol)
   Genes: SCAB_RS13580 and SCAB_RS06345 and SCAB_RS08315 and SCAB_RS38160 and SCAB_RS40140 and SCAB_RS09910 and SCAB_RS41975 and SCAB_RS35455

8. Lauroyl-CoA:acetyl-CoA C-acyltransferase, EC 2.3.1.16
   Acetyl-CoA + Lauroyl-CoA <=> CoA + 3-Oxotetradecanoyl-CoA  (cytosol)
   Genes: SCAB_RS09905 and SCAB_RS03085 and SCAB_RS32820 and SCAB_RS40615 and SCAB_RS06350 and SCAB_RS26025 and SCAB_RS13510

9. (S)-3-Hydroxyhexadecanoyl-CoA hydro-lyase, EC 4.2.1.17, 4.2.1.74
   (S)-3-Hydroxyhexadecanoyl-CoA <=> H2O + (2E)-Hexadecenoyl-CoA  (cytosol)
   Genes: SCAB_RS24650 and SCAB_RS16375 and SCAB_RS06245 and SCAB_RS33965 and SCAB_RS42785 and SCAB_RS10585 and SCAB_RS14805 and SCAB_RS13180 and SCAB_RS40600 and SCAB_RS41970 and SCAB_RS10705 and SCAB_RS09910 and SCAB_RS24750 and SCAB_RS30010

10. (S)-Hydroxydecanoyl-CoA:NAD+ oxidoreductase, EC 1.1.1.211, 1.1.1.35
   NAD + (S)-Hydroxydecanoyl-CoA <=> NADH + H+ + 3-Oxodecanoyl-CoA  (cytosol)
   Genes: SCAB_RS13580 and SCAB_RS06345 and SCAB_RS08315 and SCAB_RS38160 and SCAB_RS40140 and SCAB_RS09910 and SCAB_RS41975 and SCAB_RS35455

11. Octanoyl-CoA:acetyl-CoA C-acyltransferase, EC 2.3.1.16
   Acetyl-CoA + Octanoyl-CoA <=> CoA + 3-Oxodecanoyl-CoA  (cytosol)
   Genes: SCAB_RS09905 and SCAB_RS03085 and SCAB_RS32820 and SCAB_RS06350 and SCAB_RS40615 and SCAB_RS26025 and SCAB_RS13510

12. (S)-Hydroxyoctanoyl-CoA hydro-lyase, EC 4.2.1.17, 4.2.1.74
   (S)-Hydroxyoctanoyl-CoA <=> H2O + (2E)-Octenoyl-CoA  (cytosol)
   Genes: SCAB_RS24650 and SCAB_RS33965 and SCAB_RS06245 and SCAB_RS16375 and SCAB_RS10585 and SCAB_RS42785 and SCAB_RS14805 and SCAB_RS13180 and SCAB_RS40600 and SCAB_RS41970 and SCAB_RS09910 and SCAB_RS10705 and SCAB_RS24750 and SCAB_RS30010

13. Decanoyl-CoA:acetyl-CoA C-acyltransferase, EC 2.3.1.16
   Acetyl-CoA + Decanoyl-CoA <=> CoA + 3-Oxododecanoyl-CoA  (cytosol)
   Genes: SCAB_RS09905 and SCAB_RS03085 and SCAB_RS32820 and SCAB_RS40615 and SCAB_RS06350 and SCAB_RS26025 and SCAB_RS13510

14. (S)-3-Hydroxydodecanoyl-CoA:NAD+ oxidoreductase, EC 1.1.1.211, 1.1.1.35
   NAD + (S)-3-Hydroxydodecanoyl-CoA <=> NADH + H+ + 3-Oxododecanoyl-CoA  (cytosol)
   Genes: SCAB_RS13580 and SCAB_RS06345 and SCAB_RS08315 and SCAB_RS38160 and SCAB_RS40140 and SCAB_RS09910 and SCAB_RS41975 and SCAB_RS35455

15. (S)-Hydroxyhexanoyl-CoA:NAD+ oxidoreductase, EC 1.1.1.211, 1.1.1.35
   NAD + (S)-Hydroxyhexanoyl-CoA <=> NADH + H+ + 3-Oxohexanoyl-CoA  (cytosol)
   Genes: SCAB_RS13580 and SCAB_RS06345 and SCAB_RS08315 and SCAB_RS38160 and SCAB_RS40140 and SCAB_RS09910 and SCAB_RS41975 and SCAB_RS35455

16. butanoyl-CoA:acetyl-CoA C-butanoyltransferase, EC 2.3.1.16, 2.3.1.9
   Acetyl-CoA + Butyryl-CoA <=> CoA + 3-Oxohexanoyl-CoA  (cytosol)
   Genes: (SCAB_RS09905 and SCAB_RS03085 and SCAB_RS32820 and SCAB_RS40615 and SCAB_RS06350 and SCAB_RS26025 and SCAB_RS13510) or (SCAB_RS03085 and SCAB_RS41965 and SCAB_RS32820 and SCAB_RS06350 and SCAB_RS24705 and SCAB_RS13510 and SCAB_RS26025 and SCAB_RS31200)

17. (S)-3-Hydroxytetradecanoyl-CoA hydro-lyase, EC 4.2.1.17, 4.2.1.74
   (S)-3-Hydroxytetradecanoyl-CoA <=> H2O + (2E)-Tetradecenoyl-CoA  (cytosol)
   Genes: SCAB_RS24650 and SCAB_RS16375 and SCAB_RS33965 and SCAB_RS06245 and SCAB_RS42785 and SCAB_RS10585 and SCAB_RS14805 and SCAB_RS40600 and SCAB_RS13180 and SCAB_RS41970 and SCAB_RS10705 and SCAB_RS09910 and SCAB_RS24750 and SCAB_RS30010

18. (S)-Hydroxyhexanoyl-CoA hydro-lyase, EC 4.2.1.-, 4.2.1.17, 4.2.1.74
   (S)-Hydroxyhexanoyl-CoA => H2O + (2E)-Hexenoyl-CoA  (cytosol)

Subsystem: Fatty acid elongation